One subsystem of AGORA 1.03 Atopobium parvulum DSM 20469, a genome-scale metabolic model of Atopobium parvulum DSM 20469: 6 reactions and 6 genes.

reaction | equation | compartment | EC | gene rule | PMID
arabinose-5-phosphate isomerase | D-ribulose 5-phosphate(2-) ⇌ D-Arabinose 5-phosphate | cytosol | 5.3.1.13 | g.1956.peg.8 | -
L-arabinose isomerase | L-arabinose ⇌ L-Ribulose | cytosol | 5.3.1.4, 5.3.1.5 | g.1956.peg.804 | -
L-ribulose-5-phosphate 3-epimerase | L-Ribulose 5-phosphate ⇌ L-Xylulose 5-phosphate | cytosol | - | 521095.5.peg.1256 | -
L-ribulose-phosphate 4-epimerase | L-Ribulose 5-phosphate ⇌ D-xylulose 5-phosphate(2-) | cytosol | 5.1.3.4 | g.1956.peg.65 | -
Rhamnulose-1-phosphate aldolase (xylulose-1-phosphate) | L-Xylulose 1-phosphate → Dihydroxyacetone phosphate + glycolaldehyde | cytosol | - | g.1956.peg.236 | -
xylose isomerase | aldehydo-D-xylose ⇌ D-xylulose | cytosol | 5.3.1.5 | g.1956.peg.784 | -

Genes: g.1956.peg.8, g.1956.peg.804, 521095.5.peg.1256, g.1956.peg.65, g.1956.peg.236, g.1956.peg.784

Subsystem: Pentose and glucuronate interconversions